Propanoate metabolism in an organism or community that the file does not name
Subsystem of bin9.mdl (vicru93/Community-scale-metabolic-modelling-in-AD), a genome-scale metabolic model of an organism or community that the file does not name. It holds 6 reactions and 12 genes.
The model file names no subsystems; reactions are grouped by the subsystem or pathway that their identifiers have in BiGG, VMH, KEGG or MetaCyc, so a group may be only a fragment of its pathway.

1. glycerone-phosphate phosphate-lyase (methylglyoxal-forming) (rxn00748_c0), EC 4.2.3.3
   Glycerone-phosphate => Phosphate + 2-Oxopropanal  (cytosol)
   Genes: bin9_IDBA_re-assembly_contigs.fa_assembly.RAST.CDS.671_mRNA and bin9_IDBA_re-assembly_contigs.fa_assembly.RAST.CDS.671

2. Propionyladenylate:CoA propionyltransferase (rxn00675_c0), EC 6.2.1.1, 6.2.1.17
   CoA + Propionyladenylate => AMP + H+ + Propionyl-CoA  (cytosol)
   Genes: bin9_IDBA_re-assembly_contigs.fa_assembly.RAST.CDS.2091_mRNA and bin9_IDBA_re-assembly_contigs.fa_assembly.RAST.CDS.2091 and bin9_IDBA_re-assembly_contigs.fa_assembly.RAST.CDS.1544 and bin9_IDBA_re-assembly_contigs.fa_assembly.RAST.CDS.1544_mRNA

3. Propane-1,3-diol:NAD+ 1-oxidoreductase (rxn01710_c0), EC 1.1.1.1, 1.1.1.202
   NADH + H+ + Propanal <=> NAD + Optal  (cytosol)
   Genes: bin9_IDBA_re-assembly_contigs.fa_assembly.RAST.CDS.1725_mRNA and bin9_IDBA_re-assembly_contigs.fa_assembly.RAST.CDS.1725

4. Acetoacetyl-CoA:acetate CoA-transferase (rxn00990_c0), EC 2.8.3.-, 2.8.3.8
   Acetate + Acetoacetyl-CoA => Acetyl-CoA + Acetoacetate  (cytosol)
   Genes: bin9_IDBA_re-assembly_contigs.fa_assembly.RAST.CDS.1089_mRNA and bin9_IDBA_re-assembly_contigs.fa_assembly.RAST.CDS.1089

5. 2-oxobutanoate:ferredoxin 2-oxidoreductase (CoA-propanoylating) (rxn14178_c0), EC 1.2.7.1, 1.2.7.2
   CoA + 2-Oxobutyrate + 2 Oxidizedferredoxin => CO2 + H+ + Propionyl-CoA + 2 Reducedferredoxin  (cytosol)
   Genes: bin9_IDBA_re-assembly_contigs.fa_assembly.RAST.CDS.640_mRNA and bin9_IDBA_re-assembly_contigs.fa_assembly.RAST.CDS.640

6. 1-aminocyclopropane-1-carboxylate aminohydrolase (isomerizing) (rxn00738_c0), EC 4.1.99.4, 3.5.99.7
   NH3 + 2-Oxobutyrate => 1-Aminocyclopropane-1-carboxylate + H2O  (cytosol)

Genes: bin9_IDBA_re-assembly_contigs.fa_assembly.RAST.CDS.671_mRNA, bin9_IDBA_re-assembly_contigs.fa_assembly.RAST.CDS.671, bin9_IDBA_re-assembly_contigs.fa_assembly.RAST.CDS.2091_mRNA, bin9_IDBA_re-assembly_contigs.fa_assembly.RAST.CDS.2091, bin9_IDBA_re-assembly_contigs.fa_assembly.RAST.CDS.1544, bin9_IDBA_re-assembly_contigs.fa_assembly.RAST.CDS.1544_mRNA, bin9_IDBA_re-assembly_contigs.fa_assembly.RAST.CDS.1725_mRNA, bin9_IDBA_re-assembly_contigs.fa_assembly.RAST.CDS.1725, bin9_IDBA_re-assembly_contigs.fa_assembly.RAST.CDS.1089_mRNA, bin9_IDBA_re-assembly_contigs.fa_assembly.RAST.CDS.1089, bin9_IDBA_re-assembly_contigs.fa_assembly.RAST.CDS.640_mRNA, bin9_IDBA_re-assembly_contigs.fa_assembly.RAST.CDS.640